# Cardiolipin Biosynthesis CL(i-13:0/i-17:0/i-21:0/i-16:0) (SMP0058790, PW059717)

Organism: Homo sapiens
Category: Disease

## Description
Cardiolipin (CL) is an important component of the inner mitochondrial membrane where it constitutes about 20% of the total lipid composition. It is essential for the optimal function of numerous enzymes that are involved in mitochondrial energy metabolism. (Wikipedia) Cardiolipin biosynthesis occurs mainly in the mitochondria, but there also exists an alternative synthesis route for CDP-diacylglycerol that takes place in the endoplasmic reticulum. This second route may supplement this pathway. All membrane-localized enzymes are coloured dark green in the image. First, dihydroxyacetone phosphate (or glycerone phosphate) from glycolysis is used by the cytosolic enzyme glycerol-3-phosphate dehydrogenase [NAD(+)] to synthesize sn-glycerol 3-phosphate. Second, the mitochondrial outer membrane enzyme glycerol-3-phosphate acyltransferase esterifies an acyl-group to the sn-1 position of sn-glycerol 3-phosphate to form 1-acyl-sn-glycerol 3-phosphate (lysophosphatidic acid or LPA). Third, the enzyme 1-acyl-sn-glycerol-3-phosphate acyltransferase converts LPA into phosphatidic acid (PA or 1,2-diacyl-sn-glycerol 3-phosphate) by esterifying an acyl-group to the sn-2 position of the glycerol backbone. PA is then transferred to the inner mitochondrial membrane to continue cardiolipin synthesis. Fourth, magnesium-dependent phosphatidate cytidylyltransferase catalyzes the conversion of PA into CDP-diacylglycerol. Fifth, CDP-diacylglycerol--glycerol-3-phosphate 3-phosphatidyltransferase synthesizes phosphatidylglycerophosphate (PGP). Sixth, phosphatidylglycerophosphatase and protein-tyrosine phosphatase dephosphorylates PGP to form phosphatidylglycerol (PG). Last, cardiolipin synthase catalyzes the synthesis of cardiolipin by transferring a phosphatidyl group from a second CDP-diacylglycerol to PG. It requires a divalent metal cation cofactor. Newly synthesized cardiolipins undergo remodeling, a process carried out by the enzyme tafazzin. A mutated tafazzin gene disrupts this post-synthetic remodeling and causes Barth syndrome (BTHS), an X-linked human disease (PMID: 16973164). BTHS patients seem to lack acyl specificity and consequently, many potential cardiolipin species can exist (PMID: 16226238).

## Proteins
Phosphatidate cytidylyltransferase 2 (CDS2, O95674); Cardiolipin synthase (CRLS1, Q9UJA2); CDP-diacylglycerol--glycerol-3-phosphate 3-phosphatidyltransferase, mitochondrial (PGS1, Q32NB8); Glycerol-3-phosphate acyltransferase 1, mitochondrial (GPAM, Q9HCL2); Glycerol-3-phosphate dehydrogenase [NAD(+)], cytoplasmic (GPD1, P21695); Phosphatidylglycerophosphatase and protein-tyrosine phosphatase 1 (PTPMT1, Q8WUK0); 1-acyl-sn-glycerol-3-phosphate acyltransferase epsilon (AGPAT5, Q9NUQ2)

## Metabolites
CDP-DG(i-13:0/i-17:0); CDP-DG(i-21:0/i-16:0); CL(i-13:0/i-17:0/i-21:0/i-16:0); Coenzyme A; Cytidine monophosphate; Cytidine triphosphate; Dihydroxyacetone phosphate; Glycerol 3-phosphate; Hydrogen Ion; Isoheptadecanoyl-CoA; Isotridecanoyl-CoA; LPA(i-13:0/0:0); NAD; NADH; PA(i-13:0/i-17:0); PG(i-13:0/i-17:0); PGP(i-13:0/i-17:0); Phosphate; Pyrophosphate; Water

## Reactions
1. NADH + Dihydroxyacetone phosphate + Hydrogen Ion => NAD + Glycerol 3-phosphate; enzyme: Glycerol-3-phosphate dehydrogenase [NAD(+)], cytoplasmic (GPD1)
2. Isotridecanoyl-CoA + Glycerol 3-phosphate => Coenzyme A + LPA(i-13:0/0:0); enzyme: Glycerol-3-phosphate acyltransferase 1, mitochondrial (GPAM)
3. LPA(i-13:0/0:0) + Isoheptadecanoyl-CoA => Coenzyme A + PA(i-13:0/i-17:0); enzyme: 1-acyl-sn-glycerol-3-phosphate acyltransferase epsilon (AGPAT5)
4. Cytidine triphosphate + PA(i-13:0/i-17:0) => CDP-DG(i-13:0/i-17:0) + Pyrophosphate; enzyme: Phosphatidate cytidylyltransferase 2 (CDS2); EC 2.7.7.41
5. CDP-DG(i-13:0/i-17:0) + Glycerol 3-phosphate => Cytidine monophosphate + PGP(i-13:0/i-17:0); enzyme: CDP-diacylglycerol--glycerol-3-phosphate 3-phosphatidyltransferase, mitochondrial (PGS1); EC 2.7.8.5
6. Water + PGP(i-13:0/i-17:0) => PG(i-13:0/i-17:0) + Phosphate; enzyme: Phosphatidylglycerophosphatase and protein-tyrosine phosphatase 1 (PTPMT1)
7. PG(i-13:0/i-17:0) + CDP-DG(i-21:0/i-16:0) => Cytidine monophosphate + CL(i-13:0/i-17:0/i-21:0/i-16:0); enzyme: Cardiolipin synthase (CRLS1)

## Linked pathways
Glycolysis via Dihydroxyacetone phosphate

## References
PMID 16678169, PMID 21173190, PMID 22409430, PMID 18238778, PMID 16460752, PMID 24549054, PMID 7772607, PMID 14702039, PMID 17974005